One subsystem of Path2Models BMID000000142649, a genome-scale metabolic model of Enterococcus faecalis (strain ATCC 47077 / OG1RF): 1 reaction and 1 gene.
The model assigns no subsystems; reactions are grouped by the KEGG pathway of their KEGG reaction, so a group may be only a fragment of its pathway. Arrows are two-way because the pipeline did not curate directions.

1. Chloroacetic acid halidohydrolase, EC 3.8.1.10, 3.8.1.2, 3.8.1.3, 3.8.1.9
   H(+) + glycolate + Cl(-) <=> chloroacetate + H2O  (intracellular)
   Genes: OG1RF_10554
   KEGG R05287

Subsystem: Chlorocyclohexane and chlorobenzene degradation